A KEGG organism pathway
Organism: Wolbachia endosymbiont of Ostrinia furnacalis (Prokaryotes > Bacteria > Alphaproteobacteria > Wolbachia)
Derived from the reference map by orthology, which does not show that the pathway is active here.

[Reactions]
D-Mannose 6-phosphate <=> D-Mannose 1-phosphate (R01818, EC 5.4.2.8). Catalysed by phosphomannomutase: M1L25_000300.
D-Fructose 1,6-bisphosphate => D-Fructose 6-phosphate. D-Fructose 1,6-bisphosphate + H2O <=> D-Fructose 6-phosphate + Orthophosphate (R00762, EC 3.1.3.11). Catalysed by fructose-1,6-bisphosphatase II: glpX (M1L25_000490).
D-Fructose 1,6-bisphosphate <=> D-Glyceraldehyde 3-phosphate. D-Fructose 1,6-bisphosphate <=> Glycerone phosphate + D-Glyceraldehyde 3-phosphate (R01068, EC 4.1.2.13). Catalysed by fructose-bisphosphate aldolase, class I: M1L25_000258.
D-Glyceraldehyde 3-phosphate <=> Glycerone phosphate (R01015, EC 5.3.1.1). Catalysed by triosephosphate isomerase (TIM): M1L25_000988.
D-Fructose 1-phosphate <=> Glycerone phosphate + D-Glyceraldehyde (R02568, EC 4.1.2.13). Catalysed by fructose-bisphosphate aldolase, class I: M1L25_000258.

Name of this pathway: Fructose and mannose metabolism - Wolbachia endosymbiont of Ostrinia furnacalis
KEGG pathway wex00051
Class: Metabolism > Carbohydrate metabolism
